Glyoxylate and dicarboxylate metabolism in Pseudomonas putida S16
Subsystem of AGORA2 Pseudomonas putida S16, a genome-scale metabolic model of Pseudomonas putida S16, version 2.01. It holds 17 reactions and 42 genes.
Reactions are grouped by the subsystem they have in other AGORA2 strains.

- Formamide + H2O => Formate + Ammonium in the cytoplasm. formamidase (EC 3.5.1.49), no gene assigned.
- Formate + NAD+ => CO2 + NADH in the cytoplasm. Formate Dehydrogenase (EC 1.2.1.2), encoded by PPS_RS02510 or PPS_RS02500 or PPS_RS02495 or PPS_RS02505 or PPS_RS20500 or PPS_RS01245 or PPS_RS01250. Rhea 15988; KEGG R00519; MetaNetX MNXR99475.
- Oxidized ferredoxin + 2 L-glutamate <=> 2-Oxoglutarate + Reduced ferredoxin + L-glutamine in the cytoplasm. glu-L[c]:ferredoxin oxidoreductase (transaminating) (EC 1.4.7.1), encoded by 1042876.5.268_5.peg or 1042876.5.4269_5.peg. MetaNetX MNXR35431.
- CoA + H+ + L-malate <=> Acetyl-CoA + glyoxylate + H2O in the cytoplasm. Glyoxylate synthase, reversible (EC 2.3.3.9), encoded by 1042876.5.3296_45.peg or 1042876.5.3457_45.peg or 1042876.5.360_45.peg. MetaNetX MNXR3388.
- 2 glyoxylate + H+ => 2-Hydroxy-3-oxopropanoate + CO2 in the cytoplasm. glyoxalate carboligase (EC 4.1.1.47), encoded by PPS_RS17440. MetaNetX MNXR2736.
- 3-hydroxypyruvate <=> 2-Hydroxy-3-oxopropanoate in the cytoplasm. hydroxypyruvate isomerase (EC 5.3.1.22), encoded by PPS_RS17445 or PPS_RS19195 or PPS_RS22305. MetaNetX MNXR3014.
- 2-Hydroxy-3-oxopropanoate + H+ + NADH => D-glycerate + NAD+ in the cytoplasm. tartronate semialdehyde reductase irreversible, encoded by PPS_RS17450 or PPS_RS19200.
- 2-Hydroxy-3-oxopropanoate + H+ + NADPH <=> D-glycerate + NADP+ in the cytoplasm. tartronate semialdehyde reductase, NADP (EC 1.1.1.60), encoded by PPS_RS19200 or PPS_RS17450. MetaNetX MNXR6034.
- glyoxylate + H2O + NAD+ => 2 H+ + NADH + oxalate(2-) in the cytoplasm. Glyoxylate Oxidase, encoded by PPS_RS28235 or PPS_RS03635 or PPS_RS02780 or PPS_RS16425 or PPS_RS25610 or PPS_RS11590 or PPS_RS16195 or PPS_RS11990 or PPS_RS15175 or PPS_RS11505 or PPS_RS11075 or PPS_RS12320 or PPS_RS26435. MetaNetX MNXR100304.
- glyoxylate + H+ + NADH => glycolate + NAD+ in the cytoplasm. Glycolate dehydrogenase (NAD) (EC 1.1.1.26), encoded by PPS_RS22865 and PPS_RS22865. MetaNetX MNXR2759.
- glycolate + O2 => glyoxylate + Hydrogen peroxide in the cytoplasm. Glycolate oxidase (EC 1.1.3.15), encoded by (PPS_RS16580 or PPS_RS17460) and unknown gene. Rhea 25314; KEGG R00475; MetaNetX MNXR100338.
- glyoxylate + H+ + NADPH => glycolate + NADP+ in the cytoplasm. Glycolate Dehydrogenase (NADP) (EC 1.1.1.79), encoded by PPS_RS22865 and PPS_RS22865. Rhea 10995; KEGG R00465; MetaNetX MNXR100332.
- glycolate + Ubiquinone-8 => glyoxylate + Ubiquinol-8 in the cytoplasm. Glycolate oxidase (EC 1.1.3.15), encoded by (PPS_RS16585 or PPS_RS17465) and (PPS_RS16580 or PPS_RS17460) and (PPS_RS28030 or PPS_RS16590). MetaNetX MNXR55600.
- glycolate + Menaquinone 8 => glyoxylate + Menaquinol 8 in the cytoplasm. Glycolate oxidase (EC 1.1.3.15), encoded by (PPS_RS17460 or PPS_RS16580) and (PPS_RS16590 or PPS_RS28030) and (PPS_RS16585 or PPS_RS17465). MetaNetX MNXR69173.
- 2-Demethylmenaquinone 8 + glycolate => 2-Demethylmenaquinol 8 + glyoxylate in the cytoplasm. Glycolate oxidase (EC 1.1.3.15), encoded by (PPS_RS16580 or PPS_RS17460) and (PPS_RS16590 or PPS_RS28030) and (PPS_RS17465 or PPS_RS16585). MetaNetX MNXR69174.
- 2-phosphonatoglycolate(3-) + H2O => glycolate + phosphate in the cytoplasm. Phosphoglycolate Phosphatase (EC 3.1.3.18), encoded by PPS_RS00270 or PPS_RS02095. MetaNetX MNXR4193.
- L-tartrate => H2O + Oxaloacetate in the cytoplasm. L(+)-tartrate dehydratase (EC 4.2.1.32), encoded by PPS_RS10895 or PPS_RS10900. MetaNetX MNXR8544.